AGORA2 Ruminococcus bicirculans ERR1022350: Phenylalanine metabolism
Organism: Ruminococcus bicirculans ERR1022350
11 reactions and 10 genes.

1. 3-deoxy-D-arabino-heptulosonate 7-phosphate synthetase, EC 4.1.2.15
   D-Erythrose 4-phosphate + H2O + Phosphoenolpyruvate → 2-Dehydro-3-deoxy-D-arabino-heptonate 7-phosphate + phosphate  (cytosol)
   Genes: unknown genes and ERR1022350.contigs.RAST.CDS.2209
   MetaNetX MNXR1486

2. 3-dehydroquinate synthase, EC 4.2.3.4
   2-Dehydro-3-deoxy-D-arabino-heptonate 7-phosphate → 3-Dehydroquinate + phosphate  (cytosol)
   Genes: ERR1022350.contigs.RAST.CDS.2211
   MetaNetX MNXR1594

3. 3-dehydroquinate dehydratase, irreversible, EC 4.2.1.10
   3-Dehydroquinate → 3-Dehydroshikimate + H2O  (cytosol)
   Genes: ERR1022350.contigs.RAST.CDS.1842
   MetaNetX MNXR55233

4. shikimate dehydrogenase, EC 1.1.1.25
   3-Dehydroshikimate + H+ + NADPH ⇌ NADP+ + Shikimate  (cytosol)
   Genes: ERR1022350.contigs.RAST.CDS.1368
   MetaNetX MNXR55917

5. shikimate kinase, EC 2.7.1.71
   ATP + Shikimate → ADP + H+ + Shikimate 5-phosphate  (cytosol)
   Genes: ERR1022350.contigs.RAST.CDS.1367
   MetaNetX MNXR4842

6. 3-phosphoshikimate 1-carboxyvinyltransferase, EC 2.5.1.19
   Phosphoenolpyruvate + Shikimate 5-phosphate ⇌ 5-O-(1-Carboxyvinyl)-3-phosphoshikimate + phosphate  (cytosol)
   Genes: ERR1022350.contigs.RAST.CDS.2212
   MetaNetX MNXR4464

7. chorismate synthase, EC 4.2.3.5
   5-O-(1-Carboxyvinyl)-3-phosphoshikimate → chorismate + phosphate  (cytosol)
   Genes: ERR1022350.contigs.RAST.CDS.2213
   MetaNetX MNXR1160

8. chorismate mutase, EC 5.4.99.5
   chorismate → Prephenate  (cytosol)
   MetaNetX MNXR1159

9. prephenate dehydratase, EC 4.2.1.51
   H+ + Prephenate → CO2 + H2O + keto-phenylpyruvate  (cytosol)
   Genes: ERR1022350.contigs.RAST.CDS.431
   MetaNetX MNXR4404

10. Phenylalanine Transaminase, EC 2.6.1.1, 2.6.1.42, 2.6.1.5, 2.6.1.57, 2.6.1.58, 2.6.1.9
   2-Oxoglutarate + L-phenylalanine ⇌ L-glutamate + keto-phenylpyruvate  (cytosol)
   Genes: unknown gene and ERR1022350.contigs.RAST.CDS.2552
   Rhea 25155; KEGG R00694; MetaNetX MNXR102631

11. 4-hydroxy-2-oxopentanoate aldolase, EC 4.1.3.39
   4-Hydroxy-2-oxopentanoate → Acetaldehyde + Pyruvate  (cytosol)
   Genes: ERR1022350.contigs.RAST.CDS.2278
   MetaNetX MNXR2997